B_producta (DriesClose/Validation-PaRMMoSaHN): PWY-8275
Organism: an organism or community that the file does not name
3 reactions and 11 genes.

reaction | equation | compartment | EC | gene rule | PMID
rxn05938_c0: pyruvate ferredoxin oxidoreductase | H+ + CO2 + Acetyl-CoA + 2 Reducedferredoxin <-> Pyruvate + CoA + 2 Oxidizedferredoxin | cytosol | 1.2.7.1, 1.2.7.2 | OCPOBL_25175 | -
rxn10951_c0: PDH2 | 2 H+ + Pyruvate + FMN + CoA -> CO2 + Acetyl-CoA + FMNH2 | cytosol | 1.2.7.1, 1.2.7.2 | OCPOBL_25175 | -
rxn05940_c0: 2-oxobutanoate:ferredoxin 2-oxidoreductase (CoA-propionylating) | CoA + 2-Oxobutyrate + 2 Oxidizedferredoxin -> H+ + CO2 + Propionyl-CoA + 2 Reducedferredoxin | cytosol | 1.2.7.1, 1.2.7.2 | (OCPOBL_00450 or OCPOBL_19105 or OCPOBL_25175 or OCPOBL_28265) and (OCPOBL_00455 or OCPOBL_19100) and (OCPOBL_03960 or OCPOBL_11025 or OCPOBL_18810 or OCPOBL_26950) and OCPOBL_28275 | -